AGORA2 Staphylococcus aureus subsp aureus IS 55: Inositol phosphate metabolism
Organism: Staphylococcus aureus subsp aureus IS 55
3 reactions and 1 gene.

- H2O + 1D-myo-inositol 1-phosphate(2-) → myo-inositol + phosphate in the cytosol. Myo-Inositol 1-Phosphatase (EC 3.1.3.25), encoded by IS55_2461.
- H2O + 1D-myo-inositol 3-phosphate(2-) → myo-inositol + phosphate in the cytosol. Myo-Inositol 3-Phosphatase (EC 3.1.3.25), encoded by IS55_2461.
- H2O + 1D-myo-inositol 4-phosphate(2-) → myo-inositol + phosphate in the cytosol. Myo-Inositol 4-Phosphatase (EC 3.1.3.25), encoded by IS55_2461.